# Pentose and glucuronate interconversions - Maribacter sp. 1_2014MBL_MicDiv
KEGG pathway marm00040
Organism: Maribacter sp. 1_2014MBL_MicDiv (Prokaryotes > Bacteria > Bacteroidota > Maribacter)
Derived from the reference map by orthology, which does not show that the pathway is active here.
Class: Metabolism > Carbohydrate metabolism

Galacturonate degradation, bacteria, galacturonate => pyruvate + glyceraldehyde-3P (module M00631, complete in this genome):
Step 1: D-Galacturonate <=> D-Tagaturonate (R01983, EC 5.3.1.12). Catalysed by glucuronate isomerase: YQ22_12870.
Step 2: D-Tagaturonate => D-Altronate. D-Altronate + NAD+ <=> D-Tagaturonate + NADH + H+ (R02555, EC 1.1.1.58). Catalysed by tagaturonate reductase: YQ22_01945.
Step 3: D-Altronate => 2-Dehydro-3-deoxy-D-gluconate. D-Altronate <=> 2-Dehydro-3-deoxy-D-gluconate + H2O (R01540, EC 4.2.1.7). Catalysed by altronate hydrolase: YQ22_01940.
Step 4: 2-Dehydro-3-deoxy-D-gluconate <=> 2-Dehydro-3-deoxy-6-phospho-D-gluconate. ATP + 2-Dehydro-3-deoxy-D-gluconate <=> ADP + 2-Dehydro-3-deoxy-6-phospho-D-gluconate (R01541, EC 2.7.1.45). Catalysed by 2-dehydro-3-deoxygluconokinase: YQ22_05150, YQ22_18385.
Step 5: 2-Dehydro-3-deoxy-6-phospho-D-gluconate <=> Pyruvate + D-Glyceraldehyde 3-phosphate. 2-Dehydro-3-deoxy-6-phospho-D-gluconate <=> D-Glyceraldehyde 3-phosphate + Pyruvate (R05605, EC 4.1.2.14). Catalysed by 2-dehydro-3-deoxyphosphogluconate aldolase / (4S)-4-hydroxy-2-oxoglutarate aldolase: YQ22_05160.

Further reactions:
* UDP-glucose <=> UDP-glucuronate. UDP-glucose + H2O + 2 NAD+ <=> UDP-glucuronate + 2 NADH + 2 H+ (R00286, EC 1.1.1.22). Catalysed by UDPglucose 6-dehydrogenase: YQ22_14985.
* D-Xylulose <=> D-Xylulose 5-phosphate. ATP + D-Xylulose <=> ADP + D-Xylulose 5-phosphate (R01639, EC 2.7.1.17). Catalysed by xylulokinase: YQ22_01565.
* D-Glucuronate <=> D-Fructuronate (R01482, EC 5.3.1.12). Catalysed by glucuronate isomerase: YQ22_12870.
* D-Mannonate <=> 2-Dehydro-3-deoxy-D-gluconate. D-Mannonate <=> 2-Dehydro-3-deoxy-D-gluconate + H2O (R05606, EC 4.2.1.8). Catalysed by mannonate dehydratase: YQ22_12940.
* 3-Dehydro-L-gulonate <=> (4R,5S)-4,5,6-Trihydroxy-2,3-dioxohexanoate. 3-Dehydro-L-gulonate + NAD+ <=> (4R,5S)-4,5,6-Trihydroxy-2,3-dioxohexanoate + NADH + H+ (R02637, EC 1.1.1.130). Catalysed by 3-dehydro-L-gulonate 2-dehydrogenase: YQ22_10005.
* 3-Dehydro-L-gulonate <=> (4R,5S)-4,5,6-Trihydroxy-2,3-dioxohexanoate. 3-Dehydro-L-gulonate + NADP+ <=> (4R,5S)-4,5,6-Trihydroxy-2,3-dioxohexanoate + NADPH + H+ (R02639, EC 1.1.1.130). Catalysed by 3-dehydro-L-gulonate 2-dehydrogenase: YQ22_10005.
* 2,5-Dioxopentanoate => 2-Oxoglutarate. 2,5-Dioxopentanoate + NADP+ + H2O <=> 2-Oxoglutarate + NADPH + H+ (R00264, EC 1.2.1.26). Catalysed by 2,5-dioxopentanoate dehydrogenase: YQ22_13925.
* D-Xylose <=> D-Xylulose (R01432, EC 5.3.1.5). Catalysed by xylose isomerase: YQ22_01560.
* Links 2-Dehydro-3-deoxy-L-galactonate and (4S)-4,6-Dihydroxy-2,5-dioxohexanoate. 2-Dehydro-3-deoxy-L-galactonate + NAD+ <=> (4S)-4,6-Dihydroxy-2,5-dioxohexanoate + NADH + H+ (R11035, EC 1.1.1.389). Catalysed by 2-dehydro-3-deoxy-L-galactonate 5-dehydrogenase: YQ22_01725.
* 5-Dehydro-4-deoxy-D-glucuronate <=> (4S)-4,6-Dihydroxy-2,5-dioxohexanoate (R04383, EC 5.3.1.17). Catalysed by 4-deoxy-L-threo-5-hexosulose-uronate ketol-isomerase: YQ22_02060.
* 4-Deoxy-L-threo-hex-4-enopyranuronate <=> 5-Dehydro-4-deoxy-D-glucuronate (R13196, EC 4.2.99.25). Catalysed by unsaturated pyranuronate lyase: YQ22_05105, YQ22_11650, YQ22_17695.
* 2-Dehydro-3-deoxy-D-gluconate <=> (4S)-4,6-Dihydroxy-2,5-dioxohexanoate. 2-Dehydro-3-deoxy-D-gluconate + NAD+ <=> (4S)-4,6-Dihydroxy-2,5-dioxohexanoate + NADH + H+ (R01542, EC 1.1.1.127). Catalysed by 2-dehydro-3-deoxy-D-gluconate 5-dehydrogenase: YQ22_01720, YQ22_14880.
* D-Ribulose 5-phosphate <=> D-Xylulose 5-phosphate (R01529, EC 5.1.3.1). Catalysed by ribulose-phosphate 3-epimerase: YQ22_03910.

Modules complete in this genome:
* Galacturonate degradation, bacteria, galacturonate => pyruvate + glyceraldehyde-3P (M00631)
